# Cardiolipin Biosynthesis CL(i-15:0/a-17:0/a-21:0/i-22:0) (SMP0422452)

Organism: Mus musculus
Category: Metabolite Pathway / Metabolic

## Description
Cardiolipin (CL) is an important component of the inner mitochondrial membrane where it constitutes about 20% of the total lipid composition. It is essential for the optimal function of numerous enzymes that are involved in mitochondrial energy metabolism (Wikipedia). Cardiolipin biosynthesis occurs mainly in the mitochondria, but there also exists an alternative synthesis route for CDP-diacylglycerol that takes place in the endoplasmic reticulum. This second route may supplement this pathway. All membrane-localized enzymes are coloured dark green in the image. First, dihydroxyacetone phosphate (or glycerone phosphate) from glycolysis is used by the cytosolic enzyme glycerol-3-phosphate dehydrogenase [NAD(+)] to synthesize sn-glycerol 3-phosphate. Second, the mitochondrial outer membrane enzyme glycerol-3-phosphate acyltransferase esterifies an acyl-group to the sn-1 position of sn-glycerol 3-phosphate to form 1-acyl-sn-glycerol 3-phosphate (lysophosphatidic acid or LPA). Third, the enzyme 1-acyl-sn-glycerol-3-phosphate acyltransferase converts LPA into phosphatidic acid (PA or 1,2-diacyl-sn-glycerol 3-phosphate) by esterifying an acyl-group to the sn-2 position of the glycerol backbone. PA is then transferred to the inner mitochondrial membrane to continue cardiolipin synthesis. Fourth, magnesium-dependent phosphatidate cytidylyltransferase catalyzes the conversion of PA into CDP-diacylglycerol. Fifth, CDP-diacylglycerol--glycerol-3-phosphate 3-phosphatidyltransferase synthesizes phosphatidylglycerophosphate (PGP). Sixth, phosphatidylglycerophosphatase and protein-tyrosine phosphatase dephosphorylates PGP to form phosphatidylglycerol (PG). Last, cardiolipin synthase catalyzes the synthesis of cardiolipin by transferring a phosphatidyl group from a second CDP-diacylglycerol to PG. It requires a divalent metal cation cofactor.

## Reactions among these elements
1. Dihydroxyacetone phosphate + NADH => Glycerol 3-phosphate + NAD; catalyst: Glycerol-3-phosphate dehydrogenase [NAD(+)], cytoplasmic (Gpd1)
2. Isopentadecanoyl-CoA + Glycerol 3-phosphate => Coenzyme A + LysoPA(i-15:0/0:0); catalyst: Glycerol-3-phosphate acyltransferase

## Proteins
Glycerol-3-phosphate dehydrogenase [NAD(+)], cytoplasmic (Gpd1, P13707); Glycerol-3-phosphate dehydrogenase [NAD(+)], cytoplasmic (Gpd1, Q5DTS5); 1-Acyl-sn-glycerol-3-phosphate acyltransferase epsilon (Agpat5, Q9D1E8); 1-acyl-sn-glycerol-3-phosphate acyltransferase epsilon (Agpat5, Q8CGN6); Phosphatidate cytidylyltransferase 2 (Cds2, Q99L43); Phosphatidate cytidylyltransferase 2 (Cds2, Q6NSU1); CDP-diacylglycerol--glycerol-3-phosphate 3-phosphatidyltransferase, mitochondrial (Pgs1, Q8BHF7); CDP-diacylglycerol--glycerol-3-phosphate 3-phosphatidyltransferase, mitochondrial (Pgs1, Q8R4R7); Phosphatidylglycerophosphatase and protein-tyrosine phosphatase 1 (Ptpmt1, Q66GT5); Phosphatidylglycerophosphatase and protein-tyrosine phosphatase 1 (Ptpmt1, Q9D622); Glycerol-3-phosphate acyltransferase; Cardiolipin synthase

## Genes in the diagram
Gpam, Crls1

## Metabolites
Anteisoheptadecanoyl-CoA; CDP-DG(a-21:0/i-22:0); CDP-DG(i-15:0/a-17:0); Coenzyme A; Cytidine monophosphate; Cytidine triphosphate; Dihydroxyacetone phosphate; Glycerol 3-phosphate; Hydrogen Ion; Isopentadecanoyl-CoA; LysoPA(i-15:0/0:0); NAD; NADH; PG(16:0/16:0); Phosphate; Pyrophosphate; Water

## References
PMID 3027100, PMID 3755721, PMID 3015943, PMID 1721057, PMID 16682971, PMID 16141072